One subsystem of AGORA2 Escherichia coli 2749250, a genome-scale metabolic model of Escherichia coli 2749250, version 2.01: 18 reactions and 26 genes.

- 5-hydroxy-L-tryptophan + proton → Carbon dioxide + Serotonin in the cytosol. 5-Hydroxy-L-Tryptophan Decarboxy-Lyase (EC 4.1.1.28), encoded by EC2749250_RS03800 or WP_001388743.1.
- 5-hydroxykynurenine + proton → 5-Hydroxykynurenamine + Carbon dioxide in the cytosol. 5-Hydroxykynurenamine Decarboxy-Lyase (EC 4.1.1.28), encoded by WP_001388743.1 or EC2749250_RS03800.
- 2 Acetyl-CoA ⇌ Acetoacetyl-CoA + Coenzyme A in the cytosol. Acetyl Coenzyme A C-Acetyltransferase (EC 2.3.1.9), encoded by (EC2749250_RS04085 or WP_000438729.1 or EC2749250_RS11360 or WP_000531954.1) or (EC2749250_RS11360 or WP_000656022.1 or EC2749250_RS08745 or EC2749250_RS04085).
- chorismate + L-glutamine → anthranilate + L-glutamate + proton + Pyruvate in the cytosol. anthranilate synthase (EC 4.1.3.27), encoded by 1116011.3.1446_2_5.peg or 1116011.3.1447_1.peg.
- anthranilate + 5-Phospho-alpha-D-ribose 1-diphosphate → Diphosphate + N-(5-Phospho-D-ribosyl)anthranilate in the cytosol. anthranilate phosphoribosyltransferase (EC 2.4.2.18), encoded by 1116011.3.1446_2_5.peg.
- N-(5-Phospho-D-ribosyl)anthranilate ⇌ 1-(2-Carboxyphenylamino)-1-deoxy-D-ribulose 5-phosphate in the cytosol. phosphoribosylanthranilate isomerase (EC 5.3.1.24), encoded by 1116011.3.1445_9_6.peg.
- 1-(2-Carboxyphenylamino)-1-deoxy-D-ribulose 5-phosphate + proton → C-(3-Indolyl)-glycerol 3-phosphate + Carbon dioxide + Water in the cytosol. indole-3-glycerol-phosphate synthase (EC 4.1.1.48), encoded by 1116011.3.1445_9_6.peg.
- C-(3-Indolyl)-glycerol 3-phosphate + L-serine → Glyceraldehyde 3-phosphate + Water + L-tryptophan in the cytosol. tryptophan synthase (indoleglycerol phosphate) (EC 4.2.1.20), encoded by 1116011.3.1443_10.peg or 1116011.3.1444_11.peg.
- C-(3-Indolyl)-glycerol 3-phosphate ⇌ Glyceraldehyde 3-phosphate + Indole in the cytosol. (1S,2R)-1-C-(indol-3-yl)glycerol 3-phosphate (EC 4.2.1.20), encoded by (EC2749250_RS17130 and EC2749250_RS17135) or EC2749250_RS21985.
- Indole + L-serine → Water + L-tryptophan in the cytosol. tryptophan synthase (indole) (EC 4.2.1.122, 4.2.1.20), encoded by (EC2749250_RS17135 and EC2749250_RS17130) or EC2749250_RS21985.
- proton + L-tryptophan → Carbon dioxide + Tryptamine in the cytosol. L-Tryptophan Decarboxy-Lyase (EC 4.1.1.28), encoded by WP_001388743.1 or EC2749250_RS03800.
- O2 + L-tryptophan → Carbon dioxide + Water + Indole-3-acetamide in the cytosol. Tryptophan 2-monooxygenase (EC 1.13.12.3), no gene assigned.
- Water + L-tryptophan → Indole + Ammonium + Pyruvate in the cytosol. Tryptophanase (L-tryptophan) irreversible, no gene assigned.
- chorismate + Ammonium → anthranilate + Water + proton + Pyruvate in the cytosol. anthranilate synthase 2 (EC 4.1.3.27), encoded by (EC2749250_RS17115 and EC2749250_RS17120) or (WP_001730445.1 or EC2749250_RS22150).
- 5-(beta-Formylethyl)-4,6-dihydroxypicolinate + Water + Nicotinamide adenine dinucleotide phosphate ⇌ 5-(beta-Carboxyethyl)-4,6-dihydroxypicolinate + 2 proton + Nicotinamide adenine dinucleotide phosphate - reduced in the cytosol. 5-(2-Formylethyl)-4,6-dihydroxypicolinate: NADP+ Oxidoreductase, encoded by WP_001731217.1 or EC2749250_RS05835 or WP_001397942.1.
- 5-(beta-Formylethyl)-4,6-dihydroxypicolinate + Water + Nicotinamide adenine dinucleotide ⇌ 5-(beta-Carboxyethyl)-4,6-dihydroxypicolinate + 2 proton + Nicotinamide adenine dinucleotide - reduced in the cytosol. 5-(2-Formylethyl)-4,6-dihydroxypicolinate: NAD+ Oxidoreductase, encoded by WP_001731217.1 or EC2749250_RS05835 or WP_001397942.1.
- 2 3-hydroxyanthranilate + 4 O2 → Cinnavalininate + 2 Hydrogen peroxide + 4 proton + 2 superoxide in the cytosol. Catalase (EC 1.11.1.6), encoded by EC2749250_RS03865 or EC2749250_RS14935.
- cis,cis-2-amino-3-(3-oxoprop-1-enyl)but-2-enedioate + proton → 2-aminomuconate 6-semialdehyde(1-) + Carbon dioxide in the cytosol. Picolinic Acid Decarboxylase (EC 4.1.1.45), encoded by WP_001731543.1.

Genes: EC2749250_RS03800, WP_001388743.1, EC2749250_RS04085, WP_000438729.1, EC2749250_RS11360, WP_000531954.1, WP_000656022.1, EC2749250_RS08745, 1116011.3.1446_2_5.peg, 1116011.3.1447_1.peg, EC2749250_RS17115, EC2749250_RS17120, WP_001730445.1, EC2749250_RS22150, WP_001731217.1, EC2749250_RS05835, WP_001397942.1, EC2749250_RS03865, EC2749250_RS14935, 1116011.3.1445_9_6.peg, WP_001731543.1, 1116011.3.1443_10.peg, 1116011.3.1444_11.peg, EC2749250_RS17135, EC2749250_RS17130, EC2749250_RS21985

Subsystem: Tryptophan metabolism